Monobactam biosynthesis - Francisella philomiragia subsp. philomiragia ATCC 25017
KEGG pathway fph00261
Organism: Francisella philomiragia subsp. philomiragia ATCC 25017 (Prokaryotes > Bacteria > other Gammaproteobacteria > Francisella)
Projected from a reference pathway through KEGG orthologs, so not all of it need apply to this organism.
Class: Metabolism > Biosynthesis of other secondary metabolites

Monobactams are beta-lactam antibiotics containing a monocyclic beta-lactam nucleus, which is structurally different from penicillin and cephalosporin core structures with another fused ring. This diagram shows biosynthesis of nocardicin A, a naturally occurring monobactam, via the pentapeptide formed by condensation of L-4-hydroxyphenylglycine (L-pHPG), L-arginine and L-serine. Other naturally occurring monobactams are also shown but the biosynthetic pathway is not yet fully characterized. Sulfazecin and other 3-aminomonobactamic acid derivatives are derived from serine or threonine, and tabtoxinine-beta-lactam is a phytotoxin. Aztreonam, a synthetic monobactam originally isolated as SQ 26,180 from Chromobacterium violaceum, is the first clinically used monobactam.

Reactions:
- L-Aspartate => 4-Phospho-L-aspartate. ATP + L-Aspartate <=> ADP + 4-Phospho-L-aspartate (R00480, EC 2.7.2.4). Catalysed by aspartate kinase: Fphi_0877, Fphi_0927; bifunctional aspartokinase / homoserine dehydrogenase 1: Fphi_0313.
- Pyruvate + L-Aspartate 4-semialdehyde => (2S,4S)-4-Hydroxy-2,3,4,5-tetrahydrodipicolinate. L-Aspartate 4-semialdehyde + Pyruvate <=> (2S,4S)-4-Hydroxy-2,3,4,5-tetrahydrodipicolinate + H2O (R10147, EC 4.3.3.7). Catalysed by 4-hydroxy-tetrahydrodipicolinate synthase: Fphi_0879.
- (2S,4S)-4-Hydroxy-2,3,4,5-tetrahydrodipicolinate => 2,3,4,5-Tetrahydrodipicolinate. 2,3,4,5-Tetrahydrodipicolinate + NAD+ + H2O <=> (2S,4S)-4-Hydroxy-2,3,4,5-tetrahydrodipicolinate + NADH + H+ (R04198, EC 1.17.1.8). Catalysed by 4-hydroxy-tetrahydrodipicolinate reductase: Fphi_0878.
- (2S,4S)-4-Hydroxy-2,3,4,5-tetrahydrodipicolinate => 2,3,4,5-Tetrahydrodipicolinate. 2,3,4,5-Tetrahydrodipicolinate + NADP+ + H2O <=> (2S,4S)-4-Hydroxy-2,3,4,5-tetrahydrodipicolinate + NADPH + H+ (R04199, EC 1.17.1.8). Catalysed by 4-hydroxy-tetrahydrodipicolinate reductase: Fphi_0878.

Other genes on the map:
- Fphi_0314: Aspartate-semialdehyde dehydrogenase [K00133; EC 1.2.1.11]
